AGORA2 Enterococcus faecium E1575, a genome-scale metabolic model of Enterococcus faecium E1575: subsystems with one or two reactions

- 2-Hydroxymuconate ⇌ 4-Oxalocrotonate in the cytosol. 4-oxalocrotonate tautomerase (EC 5.3.2.6), encoded by OI9_RS06205.
- 2-Carboxy-2,5-dihydro-5-oxofuran-2-acetate + H+ → 5-Oxo-4,5-dihydrofuran-2-acetate + CO2 in the cytosol. 4-carboxymuconolactone decarboxylase (EC 4.1.1.44), encoded by OI9_RS10925.
Subsystem: Benzoate degradation

- (S)-2-Acetolactate + H+ → (R)-Acetoin + CO2 in the cytosol. acetolactate decarboxylase (EC 4.1.1.5), encoded by OI9_RS11055.
- (R)-Acetoin + CoA + NAD+ ⇌ Acetaldehyde + Acetyl-CoA + H+ + NADH in the cytosol. acetoin dehydrogenase complex (EC 2.3.1.190), no gene assigned.
Subsystem: Butanoate metabolism

- acyl carrier protein + Acetyl-CoA ⇌ Acetyl-ACP + CoA in the cytosol. Acetyl Coenzyme A Acp Transacylase (EC 2.3.1.38), encoded by OI9_RS06315 and OI9_RS06295.
- acyl carrier protein + Malonyl-CoA ⇌ CoA + Malonyl-[acyl-carrier protein] in the cytosol. Malonyl Coenzyme A-Acp Transacylase (EC 2.3.1.85), encoded by OI9_RS06305.
Subsystem: Fatty acid oxidation

- (2-Aminoethyl)phosphonate + Pyruvate → L-alanine + Phosphonoacetaldehyde in the cytosol. 2 aminoethylphosphonate pyruvate transaminase (EC 2.6.1.37), encoded by OI9_RS10480.
Subsystem: Phosphonate and phosphinate metabolism

- L-ascorbate-6-phosphate + H2O → 3-keto-L-gulonate-6-phosphate + H+ in the cytosol. L-ascorbate 6-phosphate lactonase (EC 3.1.1.-), encoded by OI9_RS07495.
Subsystem: Ascorbate and aldarate metabolism

- Holocarboxylase (biotin covalent bound to Lys residue of apoC) + ATP + Bicarbonate → ADP + Carboxybiotin-carboxyl-carrier protein + H+ + phosphate in the cytosol. biotin-carboxyl-carrier-protein:carbon-dioxide ligase (ADP-forming), encoded by OI9_RS06280 and unknown gene and OI9_RS16160 and OI9_RS06290.
Subsystem: Biotin metabolism

- Coproporphyrinogen III + 2 H+ + O2 → 2 CO2 + 2 H2O + Protoporphyrinogen IX in the cytosol. Coproporphyrinogen Oxidase (O2 Required) (EC 1.3.3.3), encoded by OI9_RS10340.
Subsystem: Heme synthesis

- dTTP + D-Glucose 1-phosphate + H+ → dTDP-glucose(2-) + Diphosphate in the cytosol. Glucose-1-Phosphate Thymidylyltransferase (EC 2.7.7.24), encoded by OI9_RS06600.
- dTDP-glucose(2-) → dTDP-4-dehydro-6-deoxy-alpha-D-glucose(2-) + H2O in the cytosol. DTDPglucose 4, 6-Dehydratase (EC 4.2.1.46), encoded by OI9_RS06530 or OI9_RS06590.
Subsystem: Nucleotide sugar metabolism

- L-Glutamate 5-semialdehyde → 1-Pyrroline-5-carboxylate + H2O + H+ in the cytosol. L-Glutamate 5-Semialdehyde Dehydratase (Spontaneous), no gene assigned.
- Carbamoyl phosphate + Ornithine ⇌ L-citrulline + H+ + phosphate in the cytosol. ornithine carbamoyltransferase (EC 2.1.3.3), encoded by 1138898.3.894_21.peg.
Subsystem: Urea cycle

- H2O + Lactulose → D-Fructose + D-Galactose in the cytosol. B-galactosidase (Lactulose), encoded by 1138898.3.806_14.peg or 1138898.3.807_13.peg.
Subsystem: Heparan sulfate degradation

- ATP + L-glutamate + tRNA (Glu) → AMP + L-Glutamyl-tRNA(Glu) + Diphosphate in the cytosol. Glutamyl-tRNA synthetase (EC 6.1.1.17), encoded by OI9_RS16490.
Subsystem: tRNA Charging

- GTP + H2O → 7,8-dihydroneopterin 3-triphosphate(4-) + Formate + H+ in the cytosol. GTP Cyclohydrolase I (EC 3.5.4.16), encoded by 1138898.3.2294_1.peg or 1138898.3.2433_1.peg.
Subsystem: Tetrahydrobiopterin metabolism

- CO2 + H2O ⇌ H+ + Bicarbonate in the cytosol. Carboxylic Acid Dissociation (EC 4.2.1.1), no gene assigned.
Subsystem: Miscellaneous

- H2O + L-Histidinol phosphate → L-Histidinol + phosphate in the cytosol. histidinol-phosphatase (EC 3.1.3.15), encoded by 1138898.3.2318_11.peg.
Subsystem: Histidine metabolism

- H2O + selenomethionine ⇌ 2-Oxobutanoate + Methaneselenol + Ammonium in the cytosol. Cystathionine Gamma-Lyase (EC 4.4.1.1), encoded by 1138898.3.1474.peg.
Subsystem: Selenoamino acid metabolism

- H2O + Isochorismate → 2,3-Dihydro-2,3-dihydroxybenzoate + Pyruvate in the cytosol. isochorismatase (EC 3.3.2.1), encoded by OI9_RS13080 or OI9_RS09695.
Subsystem: Biosynthesis of siderophore group nonribosomal peptides

- H2O + Phosphonoacetaldehyde → Acetaldehyde + phosphate in the cytosol. phosphonoacetaldehyde hydrolase (EC 3.11.1.1), encoded by OI9_RS10490 or OI9_RS10485.
Subsystem: Aminophosphonate metabolism

- H2O + Diphosphate → H+ + 2 phosphate in the cytosol. Inorganic Diphosphatase (EC 3.6.1.1), encoded by OI9_RS07995.
Subsystem: Oxidative phosphorylation

- ATP + Lipoate ⇌ lipoyl-AMP(1-) + Diphosphate in the cytosol. RE1944 (EC 2.3.1.65), encoded by OI9_RS06965.
Subsystem: Lipoate metabolism

- 2 H+ + 2 superoxide → Hydrogen peroxide + O2 in the cytosol. Superoxide Dismutase (EC 1.15.1.1), encoded by OI9_RS06435.
- Hydrogen peroxide + Reduced thioredoxin → 2 H2O + Oxidized thioredoxin in the cytosol. hydrogen peroxide reductase (thioredoxin) (EC 1.11.1.7), encoded by OI9_RS12115.
Subsystem: ROS detoxification

- dTDP-4-dehydro-6-deoxy-L-mannose(2-) + H+ + NADPH ⇌ dTDP-L-rhamnose + NADP+ in the cytosol. dTDP-4-dehydrorhamnose reductase, reversible (EC 1.1.1.133), encoded by OI9_RS06585.
Subsystem: Lipopolysaccharide biosynthesis

- H2O + Peptide-L-methionine + Oxidized thioredoxin ⇌ Peptide-L-methionine (R)-S-oxide + Reduced thioredoxin in the cytosol. Peptide-methionine thioredoxin-disulfide S-oxidoreductase, encoded by OI9_RS14275.
Subsystem: Others

- H+ + NADPH + Oxidized thioredoxin ⇌ NADP+ + Reduced thioredoxin in the cytosol. Thioredoxin reductase (EC 1.8.1.9), encoded by OI9_RS18925 or OI9_RS11560.
Subsystem: Sulfur metabolism

- ATP + D-glycerate → 3-Phospho-D-glycerate + ADP + H+ in the cytosol. ATP:(R)-Glycerate 3-Phosphotransferase Ec:2.7.1.31, encoded by OI9_RS12560 or OI9_RS09990 or OI9_RS16235.
Subsystem: Unassigned